Pathway: Nucleotide excision repair - Bacillus subtilis QB928
KEGG pathway bsq03420
Organism: Bacillus subtilis QB928 (Prokaryotes > Bacteria > Bacilli > Bacillus)
Derived from the reference map by orthology, which does not show that the pathway is active here.
Class: Genetic Information Processing > Replication and repair

Nucleotide excision repair (NER) is a mechanism to recognize and repair bulky DNA damage caused by compounds, environmental carcinogens, and exposure to UV-light. In humans hereditary defects in the NER pathway are linked to at least three diseases: xeroderma pigmentosum (XP), Cockayne syndrome (CS), and trichothiodystrophy (TTD). The repair of damaged DNA involves at least 30 polypeptides within two different sub-pathways of NER known as transcription-coupled repair (TCR-NER) and global genome repair (GGR-NER). TCR refers to the expedited repair of lesions located in the actively transcribed strand of genes by RNA polymerase II (RNAP II). In GGR-NER the first step of damage recognition involves XPC-hHR23B complex together with XPE complex (in prokaryotes, uvrAB complex). The following steps of GGR-NER and TCR-NER are similar.

## Genes
mfd (B657_00550): Transcription-repair coupling factor [K03723; EC 5.6.2.4]
uvrA (B657_35160): Excinuclease ABC (subunit A) [K03701]
uvrB (B657_35170): Excinuclease ABC (subunit B) [K03702]
uvrC (B657_28490): Excinuclease ABC (subunit C) [K03703]
pcrA (B657_06610): ATP-dependent DNA helicase [K03657; EC 5.6.2.4]
yjcD (B657_11820): Putative ATP-dependent DNA helicase [K03657; EC 5.6.2.4]
helD (B657_33450): DNA 3'-5' helicase IV [K03657; EC 5.6.2.4]
polA (B657_29090): DNA polymerase I [K02335; EC 2.7.7.7]
ligA (B657_06620): DNA ligase [K01972; EC 6.5.1.2]
